# Carbapenem biosynthesis - Roseateles sp. MS654
KEGG pathway roj00332
Organism: Roseateles sp. MS654 (Prokaryotes > Bacteria > Betaproteobacteria > Roseateles)
Genes are placed on KEGG's reference pathway by orthology. The organism may not use every step.
Only part of this genome's gene assignments is listed here.
Class: Metabolism > Biosynthesis of other secondary metabolites

Carbapenems are broad-spectrum beta-lactam antibiotics, which are often considered as the antibiotics of last resort. A naturally occurring carbapenem, thienamycin, was first discovered in Streptomyces cattleya. This diagram shows how a simple carbapenem, carbapenem-3-carboxylate, is synthesized from malonyl-CoA and pyrroline-5-carboxylate. For structurally complex carbapenems, such as thienamycin, olivanic acid, epi-thienamycin and carbapenems of the OA-6129 group, uncertainty remains about the mechanism and timing for the inversion of the C-5 carbapenam bridgehead, the desaturation of the C-2/C-3 bond and the attachment of the C-2 and C-6 side chains.

Reactions
* L-Glutamate => L-Glutamyl 5-phosphate. ATP + L-Glutamate <=> ADP + L-Glutamyl 5-phosphate (R00239, EC 2.7.2.11). Catalysed by glutamate 5-kinase: proB (ACO228_22545).
